Bacillus anthracis str. Ames SEED model (ModelSEED/ProjectNotebooks): Common Pathway For Synthesis of Aromatic Compounds (DAHP synthase to chorismate)
Organism: Bacillus anthracis str. Ames
7 reactions and 8 genes.

1. Phosphoenolpyruvate:D-erythrose-4-phosphate (rxn01332), EC 2.5.1.54
   H2O + Phosphoenolpyruvate + D-Erythrose4-phosphate => Phosphate + H+ + DAHP  (cytosol)
   Genes: peg.2721

2. 2-Dehydro-3-deoxy-D-arabino-heptonate 7-phosphate phosphate-lyase (rxn02212), EC 4.2.3.4
   DAHP => Phosphate + H+ + 5-Dehydroquinate  (cytosol)
   Genes: peg.1417

3. 3-Dehydroquinate hydro-lyase (rxn02213), EC 4.2.1.10
   5-Dehydroquinate => H2O + 3-Dehydroshikimate  (cytosol)
   Genes: peg.4079

4. Shikimate:NADP+ 5-oxidoreductase (rxn01740), EC 1.1.1.25
   NADP + Shikimate <=> NADPH + H+ + 3-Dehydroshikimate  (cytosol)
   Genes: peg.4211

5. ATP:shikimate 3-phosphotransferase (rxn01739), EC 2.7.1.71
   ATP + Shikimate <=> ADP + 3-phosphoshikimate  (cytosol)
   Genes: peg.4112

6. Phosphoenolpyruvate:3-phosphoshikimate (rxn02476), EC 2.5.1.19
   Phosphoenolpyruvate + 3-phosphoshikimate <=> Phosphate + H+ + 5-O--1-Carboxyvinyl-3-phosphoshikimate  (cytosol)
   Genes: peg.2716

7. 5-O-(1-Carboxyvinyl)-3-phosphoshikimate phosphate-lyase (rxn01255), EC 4.2.3.5
   5-O--1-Carboxyvinyl-3-phosphoshikimate => Phosphate + H+ + Chorismate  (cytosol)
   Genes: (peg.1416) or (peg.2719)

Genes: peg.2716, peg.1417, peg.2721, peg.4112, peg.4211, peg.4079, peg.1416, peg.2719